AGORA2 Salmonella enterica subsp enterica serovar Paratyphi B str SPB7: Pentose and glucuronate interconversions
Organism: Salmonella enterica subsp enterica serovar Paratyphi B str SPB7
31 reactions and 55 genes.

- 2-Dehydro-3-deoxy-L-pentonate <-> glycolaldehyde + Pyruvate in the cytosol. 2-dehydro-3-deoxy-D-pentonate aldolase, encoded by WP_001198739.1.
- 2-Dehydro-3-deoxy-D-fuconate <-> (R)-lactaldehyde + Pyruvate in the cytosol. 2-Dehydro-3-deoxy-D-fuconate glycolaldehyde, encoded by WP_001198739.1.
- H+ + (R)-lactaldehyde + NADH <-> (R)-propane-1,2-diol + NAD+ in the cytosol. lacaldehyde reductase (R-propane-1,2-diol forming) (EC 1.1.1.77), encoded by SPAB_RS15060 or WP_000013560.1 or WP_000009249.1.
- H+ + (R)-lactaldehyde + NADPH <-> (R)-propane-1,2-diol + NADP+ in the cytosol. Lacaldehyde reductase (R-propane-1,2-diol forming), NADPH (EC 1.1.1.21), encoded by SPAB_RS04385.
- D-ribulose 5-phosphate(2-) <-> D-Arabinose 5-phosphate in the cytosol. arabinose-5-phosphate isomerase (EC 5.3.1.13), encoded by SPAB_RS16800 or (SPAB_RS15295 or SPAB_RS24685).
- D-Arabinose + ATP <-> ADP + D-Arabinose 5-phosphate + H+ in the cytosol. ATP:D-arabinose 5-phosphotransferase, encoded by SPAB_RS19350.
- D-Altronate -> 2-Dehydro-3-deoxy-D-gluconate + H2O in the cytosol. altronate hydrolase (EC 4.2.1.7), encoded by SPAB_RS11810.
- 2-Dehydro-3-deoxy-D-gluconate + ATP -> 2-Dehydro-3-deoxy-D-gluconate 6-phosphate + ADP + H+ in the cytosol. 2-dehydro-3-deoxygluconokinase (EC 2.7.1.178, 2.7.1.45), encoded by SPAB_RS18250.
- 2-Dehydro-3-deoxy-D-gluconate + NAD+ <-> 2,5-Diketo-3-deoxy-D-gluconate + H+ + NADH in the cytosol. 2-deoxy-D-gluconate 3-dehydrogenase, encoded by WP_000602494.1 or SPAB_RS15290.
- L-arabinose <-> L-Ribulose in the cytosol. L-arabinose isomerase (EC 5.3.1.4), encoded by (WP_000151697.1 or SPAB_RS00505) or (SPAB_RS03820 or SPAB_RS03925 or SPAB_RS20525 or SPAB_RS07505 or WP_001170606.1).
- 2-Deoxy-D-gluconate + NAD+ <-> 3-Dehydro-2-deoxy-D-gluconate + H+ + NADH in the cytosol. 2-deoxy-D-gluconate 3-dehydrogenase, encoded by WP_000602494.1 or SPAB_RS15290.
- D-ribose <-> D-ribulose in the cytosol. D ribose aldose ketose isomerase, encoded by SPAB_RS06185.
- L-Galactono-1,4-lactone + O2 <-> L-ascorbate + Hydrogen peroxide + H+ in the cytosol. L-Galactono-1,4-lactone:oxygen 3-oxidoreductase, encoded by WP_000853982.1.
- D-gluconate + NAD+ <-> 5-Dehydro-D-gluconate + H+ + NADH in the cytosol. D-Gluconate:NAD+ 5-oxidoreductase, encoded by WP_000998688.1.
- gamma-D-Galactonolactone + H2O <-> D-Galactonate + H+ in the cytosol. D-Galactono-1,4-lactone hydroxyacylhydrolase, encoded by WP_000560527.1.
- ATP + D-Galacturonate <-> ADP + D-Galacturonate 1-phosphate in the cytosol. ATP:D-galacturonate 1-phosphotransferase, encoded by WP_000132082.1.
- D-glucuronate <-> D-Fructuronate in the cytosol. glucuronate isomerase (D-glucuronate) (EC 5.3.1.12), encoded by SPAB_RS15900 or WP_000190182.1.
- D-Mannonate + NAD+ <-> D-Fructuronate + H+ + NADH in the cytosol. Mannonate oxidoreductase (EC 1.1.1.57), encoded by (SPAB_RS15895 or SPAB_RS15625 or WP_001181253.1 or SPAB_RS07300) or (WP_000437132.1 or WP_000379522.1).
- D-Galacturonate <-> D-Tagaturonate in the cytosol. glucuronate isomerase (D-galacturonate) (EC 5.3.1.12), encoded by SPAB_RS15900 or WP_000190182.1.
- 3-keto-L-gulonate-6-phosphate + H+ -> CO2 + L-Xylulose 5-phosphate in the cytosol. 3-keto-L-gulonate 6-phosphate decarboxylase (EC 4.1.1.85), encoded by SPAB_RS22540.
- L-Ribulose 5-phosphate <-> L-Xylulose 5-phosphate in the cytosol. L-ribulose-5-phosphate 3-epimerase (EC 5.1.3.22, 5.-.-.-), encoded by 272994.6.3505_38.peg or 272994.6.4093_38.peg or 272994.6.4464_37.peg.
- D-Mannonate -> 2-Dehydro-3-deoxy-D-gluconate + H2O in the cytosol. D-mannonate hydrolyase (EC 4.2.1.8), encoded by SPAB_RS15890 or WP_000815487.1.
- ATP + D-ribulose 5-phosphate(2-) <-> ADP + H+ + D-Ribulose 1,5-bisphosphate in the cytosol. ATP:D-ribulose-5-phosphate 1-phosphotransferase (EC 2.7.1.19), encoded by WP_001274690.1 or SPAB_RS23495.
- L-Ribulose 5-phosphate <-> D-xylulose 5-phosphate(2-) in the cytosol. L-ribulose-phosphate 4-epimerase (EC 5.1.3.4), encoded by WP_000888690.1 or SPAB_RS00500 or WP_000893168.1.
- ATP + L-xylulose <-> ADP + H+ + L-Xylulose 1-phosphate in the cytosol. Rhamnulokinase (EC 2.7.1.5), encoded by SPAB_RS20400 or WP_000143959.1.
- Undecaprenyl phosphate + UDP-D-galactose(2-) <-> alpha-D-Galactosyl-diphosphoundecaprenol + UMP in the cytosol. UDP galactose:undecaprenyl-phosphate galactose phosphotransferase, encoded by SPAB_RS03935 or WP_000368707.1.
- UDPglucose <-> H2O + UDP-4-dehydro-6-deoxy-D-glucose in the cytosol. UDP-glucose 4,6-hydro-lyase (UDP-4-dehydro-6-deoxy-D-glucose-forming), encoded by SPAB_RS15890 or WP_000815487.1.
- H2O + 2 NAD+ + UDPglucose <-> 3 H+ + 2 NADH + UDP-D-glucuronate in the cytosol. UDPglucoseNAD+ oxidoreductase (EC 1.1.1.22), encoded by WP_000704825.1 or SPAB_RS03945.
- aldehydo-D-xylose <-> D-xylulose in the cytosol. xylose isomerase (EC 5.3.1.5), encoded by (SPAB_RS18495 or WP_001149569.1) or (WP_000790037.1 or SPAB_RS21180).
- 3-dehydro-L-gulonate + NADP+ <-> (4R,5S)-4,5,6-trihydroxy-2,3-dioxohexanoate + H+ + NADPH in the cytosol. 3-Dehydro-L-gulonate:NAD+ 2-oxidoreductase (EC 1.1.1.130), encoded by SPAB_RS18535 or SPAB_RS18535.
- (4R,5S)-4,5,6-trihydroxy-2,3-dioxohexanoate + H+ + NADH -> 3-dehydro-L-gulonate + NAD+ in the cytosol. 2,3 dioxo-L-gulonate reductase (EC 1.1.1.-), encoded by SPAB_RS18535 or SPAB_RS18535.